39485.0 (lanl/friendlyNets): Phenylalanine metabolism
Organism: Lachnospira eligens
4 reactions and 14 genes.
The model file names no subsystems; reactions are grouped by the subsystem or pathway that their identifiers have in BiGG, VMH, KEGG or MetaCyc, so a group may be only a fragment of its pathway.

1. acetaldehyde:NAD+ oxidoreductase (CoA-acetylating), EC 1.2.1.10
   Acetaldehyde + NAD + CoA ⇌ NADH + Acetyl-CoA + H+  (cytosol)
   Genes: UEA97567.1 or UEA97952.1 or UEA98452.1 or UEA97952.1

2. (S)-3-hydroxyacyl-CoA:NAD+ oxidoreductase, EC 1.1.1.157, 1.1.1.35
   (3S)-3-Hydroxyadipyl-CoA + NAD + 4 H+ ⇌ 3-Oxoadipyl-CoA + NADH  (cytosol)
   Genes: UEA98311.1

3. 4-hydroxy-2-oxopentanoate pyruvate-lyase (acetaldehyde-forming), EC 4.1.3.39
   Pyruvate + Acetaldehyde ⇌ 4-Hydroxy-2-oxovalerate  (cytosol)
   Genes: UEA98077.1

4. L-Phenylalanine:2-oxoglutarate aminotransferase, EC 2.6.1.1, 2.6.1.5, 2.6.1.57
   2-Oxoglutarate + L-Phenylalanine ⇌ L-Glutamate + Phenylpyruvate  (cytosol)
   Genes: UEA97384.1 or UEA97385.1 or UEA96750.1 or UEA96808.1 or UEA96401.1 or UEA97385.1 or UEA98128.1 or UEA96581.1 or UEA96558.1 or UEA97840.1

Genes: UEA97567.1, UEA97952.1, UEA98452.1, UEA98311.1, UEA98077.1, UEA97384.1, UEA97385.1, UEA96750.1, UEA96808.1, UEA96401.1, UEA98128.1, UEA96581.1, UEA96558.1, UEA97840.1